One subsystem of KBase model GCF_000218545.1, a genome-scale metabolic model of Cellulomonas gilvus ATCC 13127: 18 reactions and 22 genes.
The model file names no subsystems; reactions are grouped by the subsystem or pathway that their identifiers have in BiGG, VMH, KEGG or MetaCyc, so a group may be only a fragment of its pathway.

reaction | equation | compartment | EC | gene rule | PMID
ATP:L-aspartate 4-phosphotransferase | ATP + L-Aspartate <-> ADP + 4-Phospho-L-aspartate | cytosol | 2.7.2.4 | CELGI_RS14355 | -
L-Aspartate-4-semialdehyde:NADP+ oxidoreductase (phosphorylating) | NADPH + H+ + 4-Phospho-L-aspartate -> NADP + Phosphate + L-Aspartate4-semialdehyde | cytosol | 1.2.1.11 | CELGI_RS14350 | -
L-Homoserine:NAD+ oxidoreductase | NAD + L-Homoserine <-> NADH + H+ + L-Aspartate4-semialdehyde | cytosol | 1.1.1.3 | CELGI_RS12515 | -
L-Homoserine:NADP+ oxidoreductase | NADP + L-Homoserine <-> NADPH + H+ + L-Aspartate4-semialdehyde | cytosol | 1.1.1.3 | CELGI_RS12515 | -
ATP:(R)-glycerate 3-phosphotransferase | ATP + Glycerate <-> ADP + H+ + 3-Phosphoglycerate | cytosol | 2.7.1.31 | CELGI_RS07160 | -
3-Phospho-D-glycerate:NAD+ 2-oxidoreductase | NAD + 3-Phosphoglycerate <-> NADH + H+ + 3-Phosphonooxypyruvate | cytosol | 1.1.1.95 | CELGI_RS10170 and CELGI_RS05940 and CELGI_RS05130 | -
3-Phosphoserine:2-oxoglutarate aminotransferase | 2-Oxoglutarate + phosphoserine <-> L-Glutamate + 3-Phosphonooxypyruvate | cytosol | 2.6.1.52 | CELGI_RS02535 | -
ATP:L-homoserine O-phosphotransferase | ATP + L-Homoserine <-> ADP + H+ + O-Phospho-L-homoserine | cytosol | 2.7.1.39 | CELGI_RS12505 | -
O-phospho-L-homoserine phosphate-lyase (adding water;L-threonine-forming) | H2O + O-Phospho-L-homoserine -> Phosphate + L-Threonine | cytosol | 4.2.3.1, 4.2.99.2 | CELGI_RS12510 | -
L-threonine ammonia-lyase (2-oxobutanoate-forming) | L-Threonine -> NH3 + 2-Oxobutyrate | cytosol | 4.3.1.19 | CELGI_RS03370 | -
L-threonine acetaldehyde-lyase (glycine-forming) | L-Threonine <-> Glycine + Acetaldehyde | cytosol | 4.1.2.5 | CELGI_RS08550 | -
5,10-Methylenetetrahydrofolate:glycine hydroxymethyltransferase | H2O + Glycine + 5-10-Methylenetetrahydrofolate <-> L-Serine + Tetrahydrofolate | cytosol | 2.1.2.1 | CELGI_RS04825 | -
L-serine hydro-lyase [adding 1-C-(indol-3-yl)glycerol 3-phosphate; L-tryptophan and glyceraldehyde-3-phosphate-forming] | L-Serine + Indoleglycerol phosphate -> H2O + L-Tryptophan + Glyceraldehyde3-phosphate | cytosol | 4.2.1.20 | CELGI_RS09170 and CELGI_RS09165 | -
S-aminomethyldihydrolipoylprotein:(6S)-tetrahydrofolate aminomethyltransferase (ammonia-forming) | Tetrahydrofolate + S-Aminomethyldihydrolipoylprotein -> NH3 + 5-10-Methylenetetrahydrofolate + Dihydrolipolprotein | cytosol | 2.1.2.10 | CELGI_RS00455 and CELGI_RS00450 | -
dihydrolipoylprotein:NAD+ oxidoreductase | NAD + Dihydrolipolprotein <-> NADH + H+ + Lipoylprotein | cytosol | 1.8.1.4 | CELGI_RS12660 or (CELGI_RS00455 and CELGI_RS00445) or CELGI_RS00455 | -
glycine:lipoylprotein oxidoreductase (decarboxylating and acceptor-aminomethylating) | Glycine + H+ + Lipoylprotein -> CO2 + S-Aminomethyldihydrolipoylprotein | cytosol | 1.4.4.2 | CELGI_RS00445 | -
O-phospho-L-serine phosphohydrolase | H2O + phosphoserine -> Phosphate + L-Serine | cytosol | 3.1.3.3 | CELGI_RS13270 and CELGI_RS09580 | -
L-cystathionine cysteine-lyase (deaminating; 2-oxobutanoate-forming) | H2O + Cystathionine -> NH3 + L-Cysteine + 2-Oxobutyrate | cytosol | 4.4.1.1 | CELGI_RS06915 | -

Genes: CELGI_RS12660, CELGI_RS00455, CELGI_RS00445, CELGI_RS14355, CELGI_RS07160, CELGI_RS04825, CELGI_RS12515, CELGI_RS14350, CELGI_RS03370, CELGI_RS12505, CELGI_RS13270, CELGI_RS09580, CELGI_RS12510, CELGI_RS10170, CELGI_RS05940, CELGI_RS05130, CELGI_RS00450, CELGI_RS06915, CELGI_RS08550, CELGI_RS09170, CELGI_RS09165, CELGI_RS02535

Subsystem: Glycine, serine and threonine metabolism